One subsystem of AGORA2 Enterococcus faecalis T4, a genome-scale metabolic model of Enterococcus faecalis T4, version 2.01: 173 reactions and 180 genes (part 2 of 2).

reaction | equation | compartment | EC | gene rule | PMID
Glycyl-L-phenylalanine transport via ABC system | ATP [cytosol] + Glycylphenylalanine [extracellular space] + Water [cytosol] -> ADP [cytosol] + Glycylphenylalanine [cytosol] + proton [cytosol] + hydrogenphosphate [cytosol] | several | - | (WUA_RS07390 or WUA_RS16920) or (WUA_RS16910 or WUA_RS07380) or (WUA_RS16925 or WUA_RS07385) or (WUA_RS08230 or WUA_RS10110 or WUA_RS16625 or WUA_RS06955 or WUA_RS04035 or WUA_RS16820 or WUA_RS11765 or WUA_RS07365 or WUA_RS06085 or WUA_RS06090 or WUA_RS16905 or WUA_RS15420) | -
Glycyl-L-proline transport via ABC system | ATP [cytosol] + Glycylproline [extracellular space] + Water [cytosol] -> ADP [cytosol] + Glycylproline [cytosol] + proton [cytosol] + hydrogenphosphate [cytosol] | several | - | (WUA_RS07390 or WUA_RS16920) or (WUA_RS16910 or WUA_RS07380) or (WUA_RS07385 or WUA_RS16925) or (WUA_RS06085 or WUA_RS07365 or WUA_RS16905 or WUA_RS15420 or WUA_RS06090 or WUA_RS08230 or WUA_RS16820 or WUA_RS11765 or WUA_RS16625 or WUA_RS10110 or WUA_RS06955 or WUA_RS04035) | -
Glycyl-L-tyrosine transport via ABC system | ATP [cytosol] + Glycyl-L-tyrosine [extracellular space] + Water [cytosol] -> ADP [cytosol] + Glycyl-L-tyrosine [cytosol] + proton [cytosol] + hydrogenphosphate [cytosol] | several | - | (WUA_RS16920 or WUA_RS07390) or (WUA_RS07380 or WUA_RS16910) or (WUA_RS16925 or WUA_RS07385) or (WUA_RS06085 or WUA_RS07365 or WUA_RS06090 or WUA_RS15420 or WUA_RS16905 or WUA_RS08230 or WUA_RS06955 or WUA_RS04035 or WUA_RS16625 or WUA_RS10110 or WUA_RS11765 or WUA_RS16820) | -
Glycine Reversible Transport via Proton Symport | Glycine [extracellular space] + proton [extracellular space] <-> Glycine [cytosol] + proton [cytosol] | several | - | 1169253.3.985_7.peg | -
guanine transport in via proton symport | Guanine [extracellular space] + proton [extracellular space] -> Guanine [cytosol] + proton [cytosol] | several | - | - | -
H2O Transport via Diffusion | Water [extracellular space] <-> Water [cytosol] | several | - | - | -
Heme transport via ABC system | ATP [cytosol] + Water [cytosol] + Protoheme [extracellular space] -> ADP [cytosol] + proton [cytosol] + Protoheme [cytosol] + hydrogenphosphate [cytosol] | several | 3.6.3.41 | - | -
Mercury (Hg+2) ABC transporter | ATP [cytosol] + Water [cytosol] + Hg2+ [cytosol] -> ADP [cytosol] + proton [cytosol] + Hg2+ [extracellular space] + hydrogenphosphate [cytosol] | several | - | WUA_RS14960 or WUA_RS07205 or WUA_RS09905 or WUA_RS06725 | -
L-histidine reversible transport via proton symport | proton [extracellular space] + L-histidine [extracellular space] <-> proton [cytosol] + L-histidine [cytosol] | several | - | - | -
Hydroxymethylpyrimidine transport via ABC | 4-Amino-5-hydroxymethyl-2-methylpyrimidine [extracellular space] + ATP [cytosol] + Water [cytosol] -> 4-Amino-5-hydroxymethyl-2-methylpyrimidine [cytosol] + ADP [cytosol] + proton [cytosol] + hydrogenphosphate [cytosol] | several | - | 1169253.3.2433_29.peg or 1169253.3.2434_26.peg | -
Hypoxanthine Transport | Hypoxanthine [extracellular space] <-> Hypoxanthine [cytosol] | several | - | WUA_RS08050 or WUA_RS16195 | -
L-isoleucine reversible transport via proton symport | proton [extracellular space] + L-isoleucine [extracellular space] <-> proton [cytosol] + L-isoleucine [cytosol] | several | - | WUA_RS04670 | -
Lactulose transport via proton symport | proton [extracellular space] + Lactulose [extracellular space] <-> proton [cytosol] + Lactulose [cytosol] | several | - | - | -
Lactose transport via PEP:Pyr PTS | Lactose [extracellular space] + Phosphoenolpyruvate [cytosol] -> Lactose 6-phosphate [cytosol] + Pyruvate [cytosol] | several | 2.8.3.1 | WUA_RS05800 or WUA_RS05795 or WUA_RS05800 | -
L-leucine reversible transport via proton symport | proton [extracellular space] + L-leucine [extracellular space] <-> proton [cytosol] + L-leucine [cytosol] | several | - | WUA_RS04670 | -
L-lysine reversible transport via proton symport | proton [extracellular space] + L-lysine [extracellular space] <-> proton [cytosol] + L-lysine [cytosol] | several | - | 1169253.3.250_25.peg or 1169253.3.251_27.peg | -
L-Lactate Reversible Transport via Proton Symport | proton [extracellular space] + L-lactate [extracellular space] <-> proton [cytosol] + L-lactate [cytosol] | several | - | - | -
maltohexaose transport via ABC system | ATP [cytosol] + Water [cytosol] + Maltohexaose [extracellular space] -> ADP [cytosol] + proton [cytosol] + Maltohexaose [cytosol] + hydrogenphosphate [cytosol] | several | - | WUA_RS09615 or WUA_RS09610 or WUA_RS09620 | -
Maltotriose transport via ABC system | ATP [cytosol] + Water [cytosol] + maltotriose [extracellular space] -> ADP [cytosol] + proton [cytosol] + maltotriose [cytosol] + hydrogenphosphate [cytosol] | several | 3.6.3 | WUA_RS09615 and unknown gene and WUA_RS09610 and WUA_RS09620 | -
maltose transport via ABC system | ATP [cytosol] + Water [cytosol] + Maltose [extracellular space] -> ADP [cytosol] + proton [cytosol] + Maltose [cytosol] + hydrogenphosphate [cytosol] | several | 3.6.3.19 | (WUA_RS13725 and WUA_RS13720 and WUA_RS13715) or WUA_RS07520 or (WUA_RS09615 and WUA_RS09610 and WUA_RS09620) | -
maltose transport via PEP:Pyr PTS | Maltose [extracellular space] + Phosphoenolpyruvate [cytosol] -> Maltose 6-phosphate [cytosol] + Pyruvate [cytosol] | several | - | (WUA_RS07615 or WUA_RS03800) and WUA_RS06500 and (WUA_RS07615 or WUA_RS03800) and unknown gene | -
L-malate reversible transport via proton symport | proton [extracellular space] + L-malate [extracellular space] <-> proton [cytosol] + L-malate [cytosol] | several | - | - | -
mannose transport via ABC transporter | ATP [cytosol] + Water [cytosol] + D-Mannose [extracellular space] -> ADP [cytosol] + proton [cytosol] + D-Mannose [cytosol] + hydrogenphosphate [cytosol] | several | - | - | -
D-mannose transport via PEP:Pyr PTS | D-Mannose [extracellular space] + Phosphoenolpyruvate [cytosol] -> D-Mannose 6-phosphate [cytosol] + Pyruvate [cytosol] | several | - | (WUA_RS03775 or WUA_RS12405 or WUA_RS17405) or ((WUA_RS12420 or WUA_RS03765) and unknown gene and WUA_RS06500 and (WUA_RS03765 or WUA_RS05495 or WUA_RS03760) and (WUA_RS12410 or WUA_RS17400 or WUA_RS03770)) | -
L-methionyl-L-alanine transport via ABC system | ATP [cytosol] + Water [cytosol] + L-methionyl-L-alanine [extracellular space] -> ADP [cytosol] + proton [cytosol] + L-methionyl-L-alanine [cytosol] + hydrogenphosphate [cytosol] | several | - | (WUA_RS07390 or WUA_RS16920) or (WUA_RS16910 or WUA_RS07380) or (WUA_RS16925 or WUA_RS07385) or (WUA_RS06955 or WUA_RS04035 or WUA_RS10110 or WUA_RS16625 or WUA_RS11765 or WUA_RS16820 or WUA_RS08230 or WUA_RS06090 or WUA_RS15420 or WUA_RS16905 or WUA_RS06085 or WUA_RS07365) | -
D-methionine transport via ABC system | ATP [cytosol] + Water [cytosol] + D-Methionine [extracellular space] -> ADP [cytosol] + proton [cytosol] + D-Methionine [cytosol] + hydrogenphosphate [cytosol] | several | - | unknown gene and (WUA_RS14525 or WUA_RS13045 or WUA_RS17330) and (WUA_RS13050 or WUA_RS14530) | -
L-methionine S-oxide transport via ABC system | ATP [cytosol] + Water [cytosol] + L-Methionine Sulfoxide [extracellular space] -> ADP [cytosol] + proton [cytosol] + L-Methionine Sulfoxide [cytosol] + hydrogenphosphate [cytosol] | several | - | (WUA_RS17330 or WUA_RS13045 or WUA_RS14525) and (WUA_RS14530 or WUA_RS13050) and unknown gene | -
L-methionine R-oxide transport via ABC system | ATP [cytosol] + Water [cytosol] + L-methionine-R-sulfoxide [extracellular space] -> ADP [cytosol] + proton [cytosol] + L-methionine-R-sulfoxide [cytosol] + hydrogenphosphate [cytosol] | several | - | unknown gene and (WUA_RS13050 or WUA_RS14530) and (WUA_RS14525 or WUA_RS13045 or WUA_RS17330) | -
L-methionine transport via ABC system | ATP [cytosol] + Water [cytosol] + L-methionine [extracellular space] -> ADP [cytosol] + proton [cytosol] + L-methionine [cytosol] + hydrogenphosphate [cytosol] | several | - | 1169253.3.1910_25.peg or 1169253.3.1912_23.peg or 1169253.3.1920_28.peg or 1169253.3.1921_27.peg or 1169253.3.1922_26.peg or 1169253.3.2214_25.peg or 1169253.3.2768_25.peg or 1169253.3.2770_23.peg or 1169253.3.982_23.peg | -
Menaquinone Secretion/ Uptake (Menaquinone 8) | Menaquinone 8 [cytosol] <-> Menaquinone 8 [extracellular space] | several | - | - | -
mannitol transport via PEP:Pyr PTS | D-Mannitol [extracellular space] + Phosphoenolpyruvate [cytosol] -> D-Mannitol 1-phosphate [cytosol] + Pyruvate [cytosol] | several | - | (WUA_RS05255 or WUA_RS05235) and WUA_RS06500 and (WUA_RS05245 or WUA_RS05260) and (WUA_RS05235 or WUA_RS05255) and unknown gene | -
manganese transport via ABC system | ATP [cytosol] + Water [cytosol] + Mn2+ [extracellular space] -> ADP [cytosol] + proton [cytosol] + Mn2+ [cytosol] + hydrogenphosphate [cytosol] | several | 3.6.3.35 | WUA_RS13020 and WUA_RS13025 and unknown gene and WUA_RS13015 | -
manganese transport in via proton symport | proton [extracellular space] + Mn2+ [extracellular space] -> proton [cytosol] + Mn2+ [cytosol] | several | - | WUA_RS12175 or WUA_RS08215 | -
Menaquinone 7 secretion | Menaquinone 7 [cytosol] -> Menaquinone 7 [extracellular space] | several | - | - | -
Transport of Thf, Extracellular | 5-Methyltetrahydrofolate [cytosol] -> 5-Methyltetrahydrofolate [extracellular space] | several | - | - | -
Nicotinic acid transport in via ABC transporter | ATP [cytosol] + Water [cytosol] + Nicotinate [extracellular space] -> ADP [cytosol] + proton [cytosol] + Nicotinate [cytosol] + hydrogenphosphate [cytosol] | several | - | 1169253.3.822.peg | -
Sodium Proton Antiporter (H:Na Is 1:1) | proton [extracellular space] + Sodium [cytosol] <-> proton [cytosol] + Sodium [extracellular space] | several | - | (WUA_RS04975 or WUA_RS10425) or ((WUA_RS04975 or WUA_RS10425) and unknown gene) | -
Transport of Ammonium ion | Ammonium [extracellular space] <-> Ammonium [cytosol] | several | 3.2.1.18 | - | -
NMN permease | NMN [extracellular space] -> NMN [cytosol] | several | - | 1169253.3.642_8.peg | -
O2 transport in via diffusion | O2 [extracellular space] -> O2 [cytosol] | several | - | - | -
Lead (Pb+2) ABC transporter | ATP [cytosol] + Water [cytosol] + Lead [cytosol] -> ADP [cytosol] + proton [cytosol] + Lead [extracellular space] + hydrogenphosphate [cytosol] | several | - | WUA_RS14960 or WUA_RS09905 or WUA_RS07205 or WUA_RS06725 | -
phosphate transport via ABC system | ATP [cytosol] + Water [cytosol] + hydrogenphosphate [extracellular space] -> ADP [cytosol] + proton [cytosol] + 2 hydrogenphosphate [cytosol] | several | 3.6.3.27 | WUA_RS11615 and WUA_RS11610 and (WUA_RS11600 or WUA_RS11605) and (WUA_RS11620 or WUA_RS11070) | -
Transport of Orthophosphate | proton [extracellular space] + hydrogenphosphate [extracellular space] <-> proton [cytosol] + hydrogenphosphate [cytosol] | several | 3.2.1.18 | WUA_RS14320 | -
Pantothenate transport via ECF transporter | ATP [cytosol] + Water [cytosol] + (R)-Pantothenate [extracellular space] -> ADP [cytosol] + proton [cytosol] + hydrogenphosphate [cytosol] + (R)-Pantothenate [cytosol] | several | - | - | -
Diphosphate export via proton symport | proton [cytosol] + Diphosphate [cytosol] -> proton [extracellular space] + Diphosphate [extracellular space] | several | - | WUA_RS14320 | -
L-proline transport via ABC system | ATP [cytosol] + Water [cytosol] + L-proline [extracellular space] -> ADP [cytosol] + proton [cytosol] + hydrogenphosphate [cytosol] + L-proline [cytosol] | several | - | WUA_RS06320 or WUA_RS06325 | -
Putrescine-ABC transport | ATP [cytosol] + Water [cytosol] + Putrescine [extracellular space] -> ADP [cytosol] + proton [cytosol] + hydrogenphosphate [cytosol] + Putrescine [cytosol] | several | 3.6.3.31 | unknown gene and (WUA_RS08995 or WUA_RS15085) and unknown gene and (WUA_RS08990 or WUA_RS15075) and unknown gene and (WUA_RS15070 or WUA_RS09000) and (WUA_RS15080 or WUA_RS08985) | -
Pyridoxamine transport via ECF transporter | ATP [cytosol] + Water [cytosol] + Pyridoxamine [extracellular space] -> ADP [cytosol] + proton [cytosol] + hydrogenphosphate [cytosol] + Pyridoxamine [cytosol] | several | - | - | -
Pyridoxine transport via ECF transporter | ATP [cytosol] + Water [cytosol] + Pyridoxine [extracellular space] -> ADP [cytosol] + proton [cytosol] + hydrogenphosphate [cytosol] + Pyridoxine [cytosol] | several | - | - | -
Pyridoxal transport via ECF transporter | ATP [cytosol] + Water [cytosol] + Pyridoxal [extracellular space] -> ADP [cytosol] + proton [cytosol] + hydrogenphosphate [cytosol] + Pyridoxal [cytosol] | several | - | - | -
Ubiquinone-8 uptake via ABC transporter | ATP [cytosol] + Water [cytosol] + Ubiquinone-8 [extracellular space] -> ADP [cytosol] + proton [cytosol] + hydrogenphosphate [cytosol] + Ubiquinone-8 [cytosol] | several | - | - | -
beta-glucuronidase reaction product export R406 | R406 [cytosol] -> R406 [extracellular space] | several | - | - | -
R788 (Fostamatinib) transport in via proton symport | proton [extracellular space] + R788 (Fostamatinib) [extracellular space] -> proton [cytosol] + R788 (Fostamatinib) [cytosol] | several | - | - | -
riboflavin transport in via proton symport reversible | proton [extracellular space] + Riboflavin [extracellular space] <-> proton [cytosol] + Riboflavin [cytosol] | several | - | WUA_RS10265 | -
Riboflavin Transport (ATP Dependent) | ATP [cytosol] + Water [cytosol] + Riboflavin [extracellular space] -> ADP [cytosol] + proton [cytosol] + hydrogenphosphate [cytosol] + Riboflavin [cytosol] | several | - | 1169253.3.1354.peg | -
salicin transport via PEP:Pyr PTS | Phosphoenolpyruvate [cytosol] + Salicin [extracellular space] -> Pyruvate [cytosol] + Salicin 6-phosphate [cytosol] | several | - | WUA_RS06500 and (WUA_RS04850 or WUA_RS10580 or WUA_RS14840) and (WUA_RS14840 or WUA_RS04850 or WUA_RS10580) and (WUA_RS04850 or WUA_RS10580 or WUA_RS14840) and unknown gene | -
D sorbitol transport via PEPPyr PTS | Phosphoenolpyruvate [cytosol] + D-glucitol [extracellular space] -> Pyruvate [cytosol] + D-Sorbitol 6-phosphate [cytosol] | several | - | WUA_RS03530 and unknown gene and WUA_RS03535 and WUA_RS06500 and WUA_RS03540 | -
L-serine reversible transport via proton symport | proton [extracellular space] + L-serine [extracellular space] <-> proton [cytosol] + L-serine [cytosol] | several | - | - | -
sulfate transport in via proton symport | proton [extracellular space] + sulfate [extracellular space] <-> proton [cytosol] + sulfate [cytosol] | several | - | WUA_RS07435 or WUA_RS16425 | -
spermidine transport via ABC system | ATP [cytosol] + Water [cytosol] + Spermidine [extracellular space] -> ADP [cytosol] + proton [cytosol] + hydrogenphosphate [cytosol] + Spermidine [cytosol] | several | 3.6.3.31 | unknown genes and (WUA_RS08995 or WUA_RS15085) and (WUA_RS08985 or WUA_RS15080) and unknown gene and (WUA_RS15075 or WUA_RS08990) and (WUA_RS09000 or WUA_RS15070) | -
succinate transport via proton symport | proton [extracellular space] + Succinate [extracellular space] <-> proton [cytosol] + Succinate [cytosol] | several | - | - | -
sucrose transport via PEP:Pyr PTS | Phosphoenolpyruvate [cytosol] + Sucrose [extracellular space] -> Pyruvate [cytosol] + Sucrose 6-phosphate [cytosol] | several | 2.7.1.69 | WUA_RS14285 and WUA_RS06500 and WUA_RS14285 and unknown gene | -
Tetrahydrofolate secretion | 5,6,7,8-Tetrahydrofolate [cytosol] -> 5,6,7,8-Tetrahydrofolate [extracellular space] | several | - | - | -
thiamine transport via ABC system | ATP [cytosol] + Water [cytosol] + Thiamin [extracellular space] -> ADP [cytosol] + proton [cytosol] + hydrogenphosphate [cytosol] + Thiamin [cytosol] | several | - | 1169253.3.2635.peg | -
Thiamine Transport in via Proton Antiport | proton [cytosol] + Thiamin [extracellular space] <-> proton [extracellular space] + Thiamin [cytosol] | several | - | WUA_RS17660 | -
L-threonine reversible transport via proton symport | proton [extracellular space] + L-threonine [extracellular space] <-> proton [cytosol] + L-threonine [cytosol] | several | - | - | -
Trimethylamine N-oxide transport via proton symport, reversible | proton [extracellular space] + Trimethylamine N-oxide [extracellular space] <-> proton [cytosol] + Trimethylamine N-oxide [cytosol] | several | - | - | -
Trimethylamine transport via proton symport, reversible | proton [extracellular space] + trimethylamine [extracellular space] <-> proton [cytosol] + trimethylamine [cytosol] | several | - | - | -
trehalose transport via PEP:Pyr PTS | Phosphoenolpyruvate [cytosol] + Trehalose [extracellular space] -> Pyruvate [cytosol] + alpha,alpha-Trehalose 6-phosphate [cytosol] | several | 2.7.1.69 | WUA_RS13675 and WUA_RS06500 and unknown gene and WUA_RS13675 | -
L-tryptophan reversible transport via proton symport | proton [extracellular space] + L-tryptophan [extracellular space] <-> proton [cytosol] + L-tryptophan [cytosol] | several | - | - | -
Tyramine transport in via proton symport reversible | proton [extracellular space] + Tyramine [extracellular space] <-> proton [cytosol] + Tyramine [cytosol] | several | - | - | -
L-tyrosine reversible transport via proton symport | proton [extracellular space] + L-tyrosine [extracellular space] <-> proton [cytosol] + L-tyrosine [cytosol] | several | - | 1169253.3.541.peg | -
uracil transport in via proton symport | proton [extracellular space] + uracil [extracellular space] -> proton [cytosol] + uracil [cytosol] | several | - | WUA_RS17660 or WUA_RS11145 | -
L-valine reversible transport via proton symport | proton [extracellular space] + L-valine [extracellular space] <-> proton [cytosol] + L-valine [cytosol] | several | - | WUA_RS04670 | -
xanthine transport in via proton symport | proton [extracellular space] + Xanthine [extracellular space] -> proton [cytosol] + Xanthine [cytosol] | several | - | 1169253.3.2063.peg | -
zinc transport via ABC system | ATP [cytosol] + Water [cytosol] + Zinc [extracellular space] -> ADP [cytosol] + proton [cytosol] + hydrogenphosphate [cytosol] + Zinc [cytosol] | several | 3.6.3.5 | WUA_RS04005 and WUA_RS04015 and WUA_RS04010 | -
Major Facilitator (Mfs) Tcdb:2.A.18.6.3 | L-glutamate [extracellular space] + Sodium [extracellular space] -> L-glutamate [cytosol] + Sodium [cytosol] | several | - | WUA_RS05145 | -
Major Facilitator(MFS) TCDB:2.A.1.14.6 | Chloride [extracellular space] <-> Chloride [cytosol] | several | - | WUA_RS16440 | -
7-Aminoclonazepam transport, reversible, hypothetical reaction | 7-Aminoclonazepam [extracellular space] <-> 7-Aminoclonazepam [cytosol] | several | - | - | -
7-Amino Nitrozepam transport, reversible, hypothetical reaction | 7-Amino Nitrozepam [extracellular space] <-> 7-Amino Nitrozepam [cytosol] | several | - | - | -
Chloramphenicol transport, reversible, hypothetical reaction | Chloramphenicol [extracellular space] <-> Chloramphenicol [cytosol] | several | - | - | -
Clonazepam transport, reversible, hypothetical reaction | Clonazepam [extracellular space] <-> Clonazepam [cytosol] | several | - | - | -
Nitrosochloramphenicol transport, reversible, hypothetical reaction | Nitrosochloramphenicol [extracellular space] <-> Nitrosochloramphenicol [cytosol] | several | - | - | -
Nitrazepam transport, reversible, hypothetical reaction | Nitrazepam, Benzalin, Neozepam [extracellular space] <-> Nitrazepam, Benzalin, Neozepam [cytosol] | several | - | - | -
Copper transport via ABC system | ATP [cytosol] + Cu2+ [extracellular space] + Water [cytosol] -> ADP [cytosol] + Cu2+ [cytosol] + proton [cytosol] + hydrogenphosphate [cytosol] | several | 3.6.3.4 | WUA_RS09905 or WUA_RS07205 or WUA_RS06725 or WUA_RS04985 or WUA_RS14960 | -
Copper export via ATPase | ATP [cytosol] + Cu2+ [cytosol] + Water [cytosol] -> ADP [cytosol] + Cu2+ [extracellular space] + proton [cytosol] + hydrogenphosphate [cytosol] | several | 3.6.3, 3.6.3.4 | WUA_RS14960 or WUA_RS04985 or WUA_RS06725 or WUA_RS09905 or WUA_RS07205 | -
potassium transport via uniport reversible (facilitated diffusion) | potassium [extracellular space] <-> potassium [cytosol] | several | - | - | -
potassium proton antiporter irreversible | proton [extracellular space] + potassium [cytosol] -> proton [cytosol] + potassium [extracellular space] | several | - | WUA_RS04970 or WUA_RS16065 | -
ammonium transport out via K+ antiport | potassium [cytosol] + Ammonium [extracellular space] -> potassium [extracellular space] + Ammonium [cytosol] | several | - | WUA_RS06025 | -
magnesium transport via ABC system | ATP [cytosol] + Water [cytosol] + magnesium [extracellular space] -> ADP [cytosol] + proton [cytosol] + magnesium [cytosol] + hydrogenphosphate [cytosol] | several | 3.6.3.2 | - | -
magnesium transport in/out via permease (no H+) | magnesium [cytosol] <-> magnesium [extracellular space] | several | - | WUA_RS07795 | -
D-ribose transport out via ABC system | ATP [cytosol] + Water [cytosol] + D-ribose [cytosol] -> ADP [cytosol] + proton [cytosol] + hydrogenphosphate [cytosol] + D-ribose [extracellular space] | several | - | unknown genes and WUA_RS16220 and unknown gene | -
D-ribose transport via ABC system | ATP [cytosol] + Water [cytosol] + D-ribose [extracellular space] -> ADP [cytosol] + proton [cytosol] + hydrogenphosphate [cytosol] + D-ribose [cytosol] | several | 3.6.3.17 | (WUA_RS16220 and unknown genes or WUA_RS16215 | -

Subsystem: Transport, extracellular